Organism: Homo sapiens

Associated metabolites:
PA(6 keto-PGF1alpha/22:0); PA(6 keto-PGF1alpha/22:1(13Z)); PA(6 keto-PGF1alpha/22:2(13Z,16Z)); PA(6 keto-PGF1alpha/22:4(7Z,10Z,13Z,16Z)); PA(6 keto-PGF1alpha/22:5(4Z,7Z,10Z,13Z,16Z)); PA(6 keto-PGF1alpha/22:5(7Z,10Z,13Z,16Z,19Z)); PA(6 keto-PGF1alpha/22:6(4Z,7Z,10Z,13Z,16Z,19Z)); PA(6 keto-PGF1alpha/24:0); PA(6 keto-PGF1alpha/24:1(15Z)); PA(6 keto-PGF1alpha/2:0); PA(6 keto-PGF1alpha/8:0); PA(6 keto-PGF1alpha/a-13:0); PA(6 keto-PGF1alpha/a-15:0); PA(6 keto-PGF1alpha/a-17:0); PA(6 keto-PGF1alpha/a-21:0); PA(6 keto-PGF1alpha/a-25:0); PA(6 keto-PGF1alpha/i-12:0); PA(6 keto-PGF1alpha/i-13:0); PA(6 keto-PGF1alpha/i-14:0); PA(6 keto-PGF1alpha/i-15:0); PA(6 keto-PGF1alpha/i-16:0); PA(6 keto-PGF1alpha/i-17:0); PA(6 keto-PGF1alpha/i-18:0); PA(6 keto-PGF1alpha/i-19:0); PA(6 keto-PGF1alpha/i-20:0); PA(6 keto-PGF1alpha/i-21:0); PA(6 keto-PGF1alpha/i-22:0); PA(6 keto-PGF1alpha/i-24:0); PA(6 keto-PGF1alpha/P-16:0); PA(8:0/10:0); PA(8:0/12:0); PA(8:0/13:0); PA(8:0/14:0); PA(8:0/15:0); PA(8:0/16:0); PA(8:0/17:0); PA(8:0/18:0); PA(8:0/18:1(12Z)-2OH(9,10)); PA(8:0/18:1(12Z)-O(9S,10R)); PA(8:0/18:1(9Z)-O(12,13)); PA(8:0/18:2(10E,12Z)+=O(9)); PA(8:0/18:2(9Z,11E)+=O(13)); PA(8:0/18:3(10,12,15)-OH(9)); PA(8:0/18:3(9,11,15)-OH(13)); PA(8:0/19:0); PA(8:0/20:0); PA(8:0/20:3(5Z,11Z,14Z)-O(8,9)); PA(8:0/20:3(5Z,8Z,11Z)-O(14R,15S)); PA(8:0/20:3(5Z,8Z,14Z)-O(11S,12R)); PA(8:0/20:3(6,8,11)-OH(5)); PA(8:0/20:3(8Z,11Z,14Z)-2OH(5,6)); PA(8:0/20:3(8Z,11Z,14Z)-O(5,6)); PA(8:0/20:4(5E,8Z,12Z,14Z)-OH(11R)); PA(8:0/20:4(5Z,7E,11Z,14Z)-OH(9)); PA(8:0/20:4(5Z,8Z,10E,14Z)-OH(12S)); PA(8:0/20:4(5Z,8Z,11Z,13E)+=O(15)); PA(8:0/20:4(5Z,8Z,11Z,13E)-OH(15S)); PA(8:0/20:4(5Z,8Z,11Z,14Z)-OH(16R)); PA(8:0/20:4(5Z,8Z,11Z,14Z)-OH(17)); PA(8:0/20:4(5Z,8Z,11Z,14Z)-OH(18R)); PA(8:0/20:4(5Z,8Z,11Z,14Z)-OH(19S)); PA(8:0/20:4(5Z,8Z,11Z,14Z)-OH(20)); PA(8:0/20:4(6E,8Z,11Z,13E)-2OH(5S,15S)); PA(8:0/20:4(6E,8Z,11Z,14Z)+=O(5)); PA(8:0/20:4(6E,8Z,11Z,14Z)-OH(5S)); PA(8:0/20:4(6Z,8E,10E,14Z)-2OH(5S,12R)); PA(8:0/20:4(7E,9E,11Z,13E)-3OH(5S,6R,15S)); PA(8:0/20:4(8Z,11Z,14Z,17Z)-2OH(5S,6R)); PA(8:0/20:5(5Z,8Z,10E,14Z,17Z)-OH(12)); PA(8:0/20:5(5Z,8Z,11Z,14Z,16E)-OH(18)); PA(8:0/20:5(5Z,8Z,11Z,14Z,16E)-OH(18R)); PA(8:0/20:5(6E,8Z,11Z,14Z,17Z)-OH(5)); PA(8:0/20:5(7Z,9Z,11E,13E,17Z)-3OH(5,6,15)); PA(8:0/21:0); PA(8:0/22:0); PA(8:0/22:5(4Z,7Z,10Z,13Z,19Z)-O(16,17)); PA(8:0/22:6(4Z,7Z,10Z,12E,16Z,19Z)-OH(14)); PA(8:0/22:6(4Z,7Z,10Z,13E,15E,19Z)-OH(17)); PA(8:0/22:6(4Z,7Z,11E,13Z,15E,19Z)-2OH(10S,17)); PA(8:0/22:6(4Z,8Z,10Z,13Z,16Z,19Z)-OH(7)); PA(8:0/22:6(5Z,7Z,10Z,13Z,16Z,19Z)-OH(4)); PA(8:0/22:6(5Z,8E,10Z,13Z,15E,19Z)-2OH(7S, 17S)); PA(8:0/5-iso PGF2VI); PA(8:0/6 keto-PGF1alpha); PA(8:0/8:0); PA(8:0/a-13:0); PA(8:0/a-15:0); PA(8:0/a-17:0); PA(8:0/a-21:0); PA(8:0/a-25:0); PA(8:0/i-12:0); PA(8:0/i-13:0); PA(8:0/i-14:0); PA(8:0/i-15:0); PA(8:0/i-16:0); PA(8:0/i-17:0); PA(8:0/i-18:0); PA(8:0/i-19:0); PA(8:0/i-20:0); PA(8:0/i-21:0); PA(8:0/i-22:0); PA(8:0/i-24:0); PA(8:0/LTE4); PA(8:0/PGD1); PA(8:0/PGD2); PA(8:0/PGE1); PA(8:0/PGE2); PA(8:0/PGF1alpha); PA(8:0/PGF2alpha); PA(8:0/PGJ2); PA(8:0/TXB2); PA(a-13:0/18:1(12Z)-2OH(9,10)); PA(a-13:0/18:1(12Z)-O(9S,10R)); PA(a-13:0/18:1(9Z)-O(12,13)); PA(a-13:0/18:2(10E,12Z)+=O(9)); PA(a-13:0/18:2(9Z,11E)+=O(13)); PA(a-13:0/18:2(9Z,11Z)); PA(a-13:0/18:3(10,12,15)-OH(9)); PA(a-13:0/18:3(9,11,15)-OH(13)); PA(a-13:0/20:3(5Z,11Z,14Z)-O(8,9)); PA(a-13:0/20:3(5Z,8Z,11Z)-O(14R,15S)); PA(a-13:0/20:3(5Z,8Z,14Z)-O(11S,12R)); PA(a-13:0/20:3(6,8,11)-OH(5)); PA(a-13:0/20:3(8Z,11Z,14Z)-2OH(5,6)); PA(a-13:0/20:3(8Z,11Z,14Z)-O(5,6)); PA(a-13:0/20:4(5E,8Z,12Z,14Z)-OH(11R)); PA(a-13:0/20:4(5Z,7E,11Z,14Z)-OH(9)); PA(a-13:0/20:4(5Z,8Z,10E,14Z)-OH(12S)); PA(a-13:0/20:4(5Z,8Z,11Z,13E)+=O(15)); PA(a-13:0/20:4(5Z,8Z,11Z,13E)-OH(15S)); PA(a-13:0/20:4(5Z,8Z,11Z,14Z)-OH(16R)); PA(a-13:0/20:4(5Z,8Z,11Z,14Z)-OH(17)); PA(a-13:0/20:4(5Z,8Z,11Z,14Z)-OH(18R)); PA(a-13:0/20:4(5Z,8Z,11Z,14Z)-OH(19S)); PA(a-13:0/20:4(5Z,8Z,11Z,14Z)-OH(20)); PA(a-13:0/20:4(6E,8Z,11Z,13E)-2OH(5S,15S)); PA(a-13:0/20:4(6E,8Z,11Z,14Z)+=O(5)); PA(a-13:0/20:4(6E,8Z,11Z,14Z)-OH(5S)); PA(a-13:0/20:4(6Z,8E,10E,14Z)-2OH(5S,12R)); PA(a-13:0/20:4(7E,9E,11Z,13E)-3OH(5S,6R,15S)); PA(a-13:0/20:4(8Z,11Z,14Z,17Z)-2OH(5S,6R)); PA(a-13:0/20:5(5Z,8Z,10E,14Z,17Z)-OH(12)); PA(a-13:0/20:5(5Z,8Z,11Z,14Z,16E)-OH(18)); PA(a-13:0/20:5(5Z,8Z,11Z,14Z,16E)-OH(18R)); PA(a-13:0/20:5(6E,8Z,11Z,14Z,17Z)-OH(5)); PA(a-13:0/20:5(7Z,9Z,11E,13E,17Z)-3OH(5,6,15)); PA(a-13:0/22:5(4Z,7Z,10Z,13Z,19Z)-O(16,17)); PA(a-13:0/22:6(4Z,7Z,10Z,12E,16Z,19Z)-OH(14)); PA(a-13:0/22:6(4Z,7Z,10Z,13E,15E,19Z)-OH(17)); PA(a-13:0/22:6(4Z,7Z,11E,13Z,15E,19Z)-2OH(10S,17)); PA(a-13:0/22:6(4Z,8Z,10Z,13Z,16Z,19Z)-OH(7)); PA(a-13:0/22:6(5Z,7Z,10Z,13Z,16Z,19Z)-OH(4)); PA(a-13:0/22:6(5Z,8E,10Z,13Z,15E,19Z)-2OH(7S, 17S)); PA(a-13:0/5-iso PGF2VI); PA(a-13:0/6 keto-PGF1alpha); PA(a-13:0/a-13:0); PA(a-13:0/a-15:0); PA(a-13:0/a-17:0); PA(a-13:0/a-21:0); PA(a-13:0/a-25:0); PA(a-13:0/i-12:0); PA(a-13:0/i-13:0); PA(a-13:0/i-14:0); PA(a-13:0/i-15:0); PA(a-13:0/i-16:0); PA(a-13:0/i-17:0); PA(a-13:0/i-18:0); PA(a-13:0/i-19:0); PA(a-13:0/i-20:0); PA(a-13:0/i-21:0); PA(a-13:0/i-22:0); PA(a-13:0/i-24:0); PA(a-13:0/LTE4); PA(a-13:0/PGD1); PA(a-13:0/PGD2); PA(a-13:0/PGE1); PA(a-13:0/PGE2); PA(a-13:0/PGF1alpha); PA(a-13:0/PGF2alpha); PA(a-13:0/PGJ2); PA(a-13:0/TXB2); PA(a-15:0/18:1(12Z)-2OH(9,10)); PA(a-15:0/18:1(12Z)-O(9S,10R)); PA(a-15:0/18:1(9Z)-O(12,13)); PA(a-15:0/18:2(10E,12Z)+=O(9)); PA(a-15:0/18:2(9Z,11E)+=O(13)); PA(a-15:0/18:3(10,12,15)-OH(9)); PA(a-15:0/18:3(9,11,15)-OH(13)); PA(a-15:0/20:3(5Z,11Z,14Z)-O(8,9)); PA(a-15:0/20:3(5Z,8Z,11Z)-O(14R,15S)); PA(a-15:0/20:3(5Z,8Z,14Z)-O(11S,12R)); PA(a-15:0/20:3(6,8,11)-OH(5)); PA(a-15:0/20:3(8Z,11Z,14Z)-2OH(5,6)); PA(a-15:0/20:3(8Z,11Z,14Z)-O(5,6)); PA(a-15:0/20:4(5E,8Z,12Z,14Z)-OH(11R)); PA(a-15:0/20:4(5Z,7E,11Z,14Z)-OH(9)); PA(a-15:0/20:4(5Z,8Z,10E,14Z)-OH(12S)); PA(a-15:0/20:4(5Z,8Z,11Z,13E)+=O(15)); PA(a-15:0/20:4(5Z,8Z,11Z,13E)-OH(15S)); PA(a-15:0/20:4(5Z,8Z,11Z,14Z)-OH(16R)); PA(a-15:0/20:4(5Z,8Z,11Z,14Z)-OH(17)); PA(a-15:0/20:4(5Z,8Z,11Z,14Z)-OH(18R)); PA(a-15:0/20:4(5Z,8Z,11Z,14Z)-OH(19S)); PA(a-15:0/20:4(5Z,8Z,11Z,14Z)-OH(20)); PA(a-15:0/20:4(6E,8Z,11Z,13E)-2OH(5S,15S)); PA(a-15:0/20:4(6E,8Z,11Z,14Z)+=O(5)); PA(a-15:0/20:4(6E,8Z,11Z,14Z)-OH(5S)); PA(a-15:0/20:4(6Z,8E,10E,14Z)-2OH(5S,12R)); PA(a-15:0/20:4(7E,9E,11Z,13E)-3OH(5S,6R,15S)); PA(a-15:0/20:4(8Z,11Z,14Z,17Z)-2OH(5S,6R)); PA(a-15:0/20:5(5Z,8Z,10E,14Z,17Z)-OH(12)); PA(a-15:0/20:5(5Z,8Z,11Z,14Z,16E)-OH(18)); PA(a-15:0/20:5(5Z,8Z,11Z,14Z,16E)-OH(18R)); PA(a-15:0/20:5(6E,8Z,11Z,14Z,17Z)-OH(5)); PA(a-15:0/20:5(7Z,9Z,11E,13E,17Z)-3OH(5,6,15)); PA(a-15:0/22:5(4Z,7Z,10Z,13Z,19Z)-O(16,17)); PA(a-15:0/22:6(4Z,7Z,10Z,12E,16Z,19Z)-OH(14)); PA(a-15:0/22:6(4Z,7Z,10Z,13E,15E,19Z)-OH(17)); PA(a-15:0/22:6(4Z,7Z,11E,13Z,15E,19Z)-2OH(10S,17)); PA(a-15:0/22:6(4Z,8Z,10Z,13Z,16Z,19Z)-OH(7)); PA(a-15:0/22:6(5Z,7Z,10Z,13Z,16Z,19Z)-OH(4)); PA(a-15:0/22:6(5Z,8E,10Z,13Z,15E,19Z)-2OH(7S, 17S)); PA(a-15:0/5-iso PGF2VI); PA(a-15:0/6 keto-PGF1alpha); PA(a-15:0/LTE4); PA(a-15:0/PGD1); PA(a-15:0/PGD2); PA(a-15:0/PGE1); PA(a-15:0/PGE2); PA(a-15:0/PGF1alpha); PA(a-15:0/PGF2alpha); PA(a-15:0/PGJ2); PA(a-15:0/TXB2); PA(a-17:0/18:1(12Z)-2OH(9,10)); PA(a-17:0/18:1(12Z)-O(9S,10R)); PA(a-17:0/18:1(9Z)-O(12,13)); PA(a-17:0/18:2(10E,12Z)+=O(9)); PA(a-17:0/18:2(9Z,11E)+=O(13)); PA(a-17:0/18:3(10,12,15)-OH(9)); PA(a-17:0/18:3(9,11,15)-OH(13)); PA(a-17:0/20:3(5Z,11Z,14Z)-O(8,9)); PA(a-17:0/20:3(5Z,8Z,11Z)-O(14R,15S)); PA(a-17:0/20:3(5Z,8Z,14Z)-O(11S,12R)); PA(a-17:0/20:3(6,8,11)-OH(5)); PA(a-17:0/20:3(8Z,11Z,14Z)-2OH(5,6)); PA(a-17:0/20:3(8Z,11Z,14Z)-O(5,6)); PA(a-17:0/20:4(5E,8Z,12Z,14Z)-OH(11R)); PA(a-17:0/20:4(5Z,7E,11Z,14Z)-OH(9)); PA(a-17:0/20:4(5Z,8Z,10E,14Z)-OH(12S)); PA(a-17:0/20:4(5Z,8Z,11Z,13E)+=O(15)); PA(a-17:0/20:4(5Z,8Z,11Z,13E)-OH(15S)); PA(a-17:0/20:4(5Z,8Z,11Z,14Z)-OH(16R)); PA(a-17:0/20:4(5Z,8Z,11Z,14Z)-OH(17)); PA(a-17:0/20:4(5Z,8Z,11Z,14Z)-OH(18R)); PA(a-17:0/20:4(5Z,8Z,11Z,14Z)-OH(19S)); PA(a-17:0/20:4(5Z,8Z,11Z,14Z)-OH(20)); PA(a-17:0/20:4(6E,8Z,11Z,13E)-2OH(5S,15S)); PA(a-17:0/20:4(6E,8Z,11Z,14Z)+=O(5)); PA(a-17:0/20:4(6E,8Z,11Z,14Z)-OH(5S)); PA(a-17:0/20:4(6Z,8E,10E,14Z)-2OH(5S,12R)); PA(a-17:0/20:4(7E,9E,11Z,13E)-3OH(5S,6R,15S)); PA(a-17:0/20:4(8Z,11Z,14Z,17Z)-2OH(5S,6R)); PA(a-17:0/20:5(5Z,8Z,10E,14Z,17Z)-OH(12)); PA(a-17:0/20:5(5Z,8Z,11Z,14Z,16E)-OH(18)); PA(a-17:0/20:5(5Z,8Z,11Z,14Z,16E)-OH(18R)); PA(a-17:0/20:5(6E,8Z,11Z,14Z,17Z)-OH(5)); PA(a-17:0/20:5(7Z,9Z,11E,13E,17Z)-3OH(5,6,15)); PA(a-17:0/22:5(4Z,7Z,10Z,13Z,19Z)-O(16,17)); PA(a-17:0/22:6(4Z,7Z,10Z,12E,16Z,19Z)-OH(14)); PA(a-17:0/22:6(4Z,7Z,10Z,13E,15E,19Z)-OH(17)); PA(a-17:0/22:6(4Z,7Z,11E,13Z,15E,19Z)-2OH(10S,17)); PA(a-17:0/22:6(4Z,8Z,10Z,13Z,16Z,19Z)-OH(7)); PA(a-17:0/22:6(5Z,7Z,10Z,13Z,16Z,19Z)-OH(4)); PA(a-17:0/22:6(5Z,8E,10Z,13Z,15E,19Z)-2OH(7S, 17S)); PA(a-17:0/5-iso PGF2VI); PA(a-17:0/6 keto-PGF1alpha); PA(a-17:0/LTE4); PA(a-17:0/PGD1); PA(a-17:0/PGD2); PA(a-17:0/PGE1); PA(a-17:0/PGE2); PA(a-17:0/PGF1alpha); PA(a-17:0/PGF2alpha); PA(a-17:0/PGJ2); PA(a-17:0/TXB2); PA(a-21:0/10:0); PA(a-21:0/12:0); PA(a-21:0/13:0); PA(a-21:0/14:0); PA(a-21:0/15:0); PA(a-21:0/16:0); PA(a-21:0/17:0); PA(a-21:0/18:0); PA(a-21:0/18:1(12Z)-2OH(9,10)); PA(a-21:0/18:1(12Z)-O(9S,10R)); PA(a-21:0/18:1(9Z)-O(12,13)); PA(a-21:0/18:2(10E,12Z)+=O(9)); PA(a-21:0/18:2(9Z,11E)+=O(13)); PA(a-21:0/18:3(10,12,15)-OH(9)); PA(a-21:0/18:3(9,11,15)-OH(13)); PA(a-21:0/19:0); PA(a-21:0/20:0); PA(a-21:0/20:3(5Z,11Z,14Z)-O(8,9)); PA(a-21:0/20:3(5Z,8Z,11Z)-O(14R,15S)); PA(a-21:0/20:3(5Z,8Z,14Z)-O(11S,12R)); PA(a-21:0/20:3(6,8,11)-OH(5)); PA(a-21:0/20:3(8Z,11Z,14Z)-2OH(5,6)); PA(a-21:0/20:3(8Z,11Z,14Z)-O(5,6)); PA(a-21:0/20:4(5E,8Z,12Z,14Z)-OH(11R)); PA(a-21:0/20:4(5Z,7E,11Z,14Z)-OH(9)); PA(a-21:0/20:4(5Z,8Z,10E,14Z)-OH(12S)); PA(a-21:0/20:4(5Z,8Z,11Z,13E)+=O(15)); PA(a-21:0/20:4(5Z,8Z,11Z,13E)-OH(15S)); PA(a-21:0/20:4(5Z,8Z,11Z,14Z)-OH(16R)); PA(a-21:0/20:4(5Z,8Z,11Z,14Z)-OH(17)); PA(a-21:0/20:4(5Z,8Z,11Z,14Z)-OH(18R)); PA(a-21:0/20:4(5Z,8Z,11Z,14Z)-OH(19S)); PA(a-21:0/20:4(5Z,8Z,11Z,14Z)-OH(20)); PA(a-21:0/20:4(6E,8Z,11Z,13E)-2OH(5S,15S)); PA(a-21:0/20:4(6E,8Z,11Z,14Z)+=O(5)); PA(a-21:0/20:4(6E,8Z,11Z,14Z)-OH(5S)); PA(a-21:0/20:4(6Z,8E,10E,14Z)-2OH(5S,12R)); PA(a-21:0/20:4(7E,9E,11Z,13E)-3OH(5S,6R,15S)); PA(a-21:0/20:4(8Z,11Z,14Z,17Z)-2OH(5S,6R)); PA(a-21:0/20:5(5Z,8Z,10E,14Z,17Z)-OH(12)); PA(a-21:0/20:5(5Z,8Z,11Z,14Z,16E)-OH(18)); PA(a-21:0/20:5(5Z,8Z,11Z,14Z,16E)-OH(18R)); PA(a-21:0/20:5(6E,8Z,11Z,14Z,17Z)-OH(5)); PA(a-21:0/20:5(7Z,9Z,11E,13E,17Z)-3OH(5,6,15)); PA(a-21:0/21:0); PA(a-21:0/22:0); PA(a-21:0/22:5(4Z,7Z,10Z,13Z,19Z)-O(16,17)); PA(a-21:0/22:6(4Z,7Z,10Z,12E,16Z,19Z)-OH(14)); PA(a-21:0/22:6(4Z,7Z,10Z,13E,15E,19Z)-OH(17)); PA(a-21:0/22:6(4Z,7Z,11E,13Z,15E,19Z)-2OH(10S,17)); PA(a-21:0/22:6(4Z,8Z,10Z,13Z,16Z,19Z)-OH(7)); PA(a-21:0/22:6(5Z,7Z,10Z,13Z,16Z,19Z)-OH(4)); PA(a-21:0/22:6(5Z,8E,10Z,13Z,15E,19Z)-2OH(7S, 17S)); PA(a-21:0/5-iso PGF2VI); PA(a-21:0/6 keto-PGF1alpha); PA(a-21:0/8:0); PA(a-21:0/a-13:0); PA(a-21:0/a-15:0); PA(a-21:0/a-17:0); PA(a-21:0/a-21:0); PA(a-21:0/a-25:0); PA(a-21:0/i-12:0); PA(a-21:0/i-13:0); PA(a-21:0/i-14:0); PA(a-21:0/i-15:0); PA(a-21:0/i-16:0); PA(a-21:0/i-17:0); PA(a-21:0/i-18:0); PA(a-21:0/i-19:0); PA(a-21:0/i-20:0); PA(a-21:0/i-21:0); PA(a-21:0/i-22:0); PA(a-21:0/i-24:0); PA(a-21:0/LTE4); PA(a-21:0/PGD1); PA(a-21:0/PGD2); PA(a-21:0/PGE1); PA(a-21:0/PGE2); PA(a-21:0/PGF1alpha); PA(a-21:0/PGF2alpha); PA(a-21:0/PGJ2); PA(a-21:0/TXB2); PA(a-25:0/10:0); PA(a-25:0/12:0); PA(a-25:0/13:0); PA(a-25:0/14:0); PA(a-25:0/15:0); PA(a-25:0/16:0); PA(a-25:0/17:0); PA(a-25:0/18:0); PA(a-25:0/18:1(12Z)-2OH(9,10)); PA(a-25:0/18:1(12Z)-O(9S,10R)); PA(a-25:0/18:1(9Z)-O(12,13)); PA(a-25:0/18:2(10E,12Z)+=O(9)); PA(a-25:0/18:2(9Z,11E)+=O(13)); PA(a-25:0/18:3(10,12,15)-OH(9)); PA(a-25:0/18:3(9,11,15)-OH(13)); PA(a-25:0/19:0); PA(a-25:0/20:0); PA(a-25:0/20:3(5Z,11Z,14Z)-O(8,9)); PA(a-25:0/20:3(5Z,8Z,11Z)-O(14R,15S)); PA(a-25:0/20:3(5Z,8Z,14Z)-O(11S,12R)); PA(a-25:0/20:3(6,8,11)-OH(5)); PA(a-25:0/20:3(8Z,11Z,14Z)-2OH(5,6)); PA(a-25:0/20:3(8Z,11Z,14Z)-O(5,6)); PA(a-25:0/20:4(5E,8Z,12Z,14Z)-OH(11R)); PA(a-25:0/20:4(5Z,7E,11Z,14Z)-OH(9)); PA(a-25:0/20:4(5Z,8Z,10E,14Z)-OH(12S)); PA(a-25:0/20:4(5Z,8Z,11Z,13E)+=O(15)); PA(a-25:0/20:4(5Z,8Z,11Z,13E)-OH(15S)); PA(a-25:0/20:4(5Z,8Z,11Z,14Z)-OH(16R)); PA(a-25:0/20:4(5Z,8Z,11Z,14Z)-OH(17)); PA(a-25:0/20:4(5Z,8Z,11Z,14Z)-OH(18R)); PA(a-25:0/20:4(5Z,8Z,11Z,14Z)-OH(19S)); PA(a-25:0/20:4(5Z,8Z,11Z,14Z)-OH(20)); PA(a-25:0/20:4(6E,8Z,11Z,13E)-2OH(5S,15S)); PA(a-25:0/20:4(6E,8Z,11Z,14Z)+=O(5)); PA(a-25:0/20:4(6E,8Z,11Z,14Z)-OH(5S)); PA(a-25:0/20:4(6Z,8E,10E,14Z)-2OH(5S,12R)); PA(a-25:0/20:4(7E,9E,11Z,13E)-3OH(5S,6R,15S)); PA(a-25:0/20:4(8Z,11Z,14Z,17Z)-2OH(5S,6R)); PA(a-25:0/20:5(5Z,8Z,10E,14Z,17Z)-OH(12)); PA(a-25:0/20:5(5Z,8Z,11Z,14Z,16E)-OH(18)); PA(a-25:0/20:5(5Z,8Z,11Z,14Z,16E)-OH(18R)); PA(a-25:0/20:5(6E,8Z,11Z,14Z,17Z)-OH(5)); PA(a-25:0/20:5(7Z,9Z,11E,13E,17Z)-3OH(5,6,15)); PA(a-25:0/21:0); PA(a-25:0/22:0); PA(a-25:0/22:5(4Z,7Z,10Z,13Z,19Z)-O(16,17)); PA(a-25:0/22:6(4Z,7Z,10Z,12E,16Z,19Z)-OH(14)); PA(a-25:0/22:6(4Z,7Z,10Z,13E,15E,19Z)-OH(17)); PA(a-25:0/22:6(4Z,7Z,11E,13Z,15E,19Z)-2OH(10S,17)); PA(a-25:0/22:6(4Z,8Z,10Z,13Z,16Z,19Z)-OH(7)); PA(a-25:0/22:6(5Z,7Z,10Z,13Z,16Z,19Z)-OH(4)); PA(a-25:0/22:6(5Z,8E,10Z,13Z,15E,19Z)-2OH(7S, 17S)); PA(a-25:0/5-iso PGF2VI); PA(a-25:0/6 keto-PGF1alpha); PA(a-25:0/8:0); PA(a-25:0/a-13:0); PA(a-25:0/a-15:0); PA(a-25:0/a-17:0); PA(a-25:0/a-21:0); PA(a-25:0/a-25:0); PA(a-25:0/i-12:0); PA(a-25:0/i-13:0); PA(a-25:0/i-14:0); PA(a-25:0/i-15:0); PA(a-25:0/i-16:0); PA(a-25:0/i-17:0); PA(a-25:0/i-18:0); PA(a-25:0/i-19:0); PA(a-25:0/i-20:0); PA(a-25:0/i-21:0); PA(a-25:0/i-22:0); PA(a-25:0/i-24:0); PA(a-25:0/LTE4); PA(a-25:0/PGD1); PA(a-25:0/PGD2); PA(a-25:0/PGE1); PA(a-25:0/PGE2); PA(a-25:0/PGF1alpha); PA(a-25:0/PGF2alpha); PA(a-25:0/PGJ2); PA(a-25:0/TXB2); PA(i-12:0/18:1(12Z)-2OH(9,10)); PA(i-12:0/18:1(12Z)-O(9S,10R)); PA(i-12:0/18:1(9Z)-O(12,13)); PA(i-12:0/18:2(10E,12Z)+=O(9)); PA(i-12:0/18:2(9Z,11E)+=O(13)); PA(i-12:0/18:2(9Z,11Z)); PA(i-12:0/18:3(10,12,15)-OH(9)); PA(i-12:0/18:3(9,11,15)-OH(13)); PA(i-12:0/20:3(5Z,11Z,14Z)-O(8,9)); PA(i-12:0/20:3(5Z,8Z,11Z)-O(14R,15S)); PA(i-12:0/20:3(5Z,8Z,14Z)-O(11S,12R)); PA(i-12:0/20:3(6,8,11)-OH(5)); PA(i-12:0/20:3(8Z,11Z,14Z)-2OH(5,6)); PA(i-12:0/20:3(8Z,11Z,14Z)-O(5,6)); PA(i-12:0/20:4(5E,8Z,12Z,14Z)-OH(11R)); PA(i-12:0/20:4(5Z,7E,11Z,14Z)-OH(9)); PA(i-12:0/20:4(5Z,8Z,10E,14Z)-OH(12S)); PA(i-12:0/20:4(5Z,8Z,11Z,13E)+=O(15)); PA(i-12:0/20:4(5Z,8Z,11Z,13E)-OH(15S)); PA(i-12:0/20:4(5Z,8Z,11Z,14Z)-OH(16R)); PA(i-12:0/20:4(5Z,8Z,11Z,14Z)-OH(17)); PA(i-12:0/20:4(5Z,8Z,11Z,14Z)-OH(18R)); PA(i-12:0/20:4(5Z,8Z,11Z,14Z)-OH(19S)); PA(i-12:0/20:4(5Z,8Z,11Z,14Z)-OH(20)); PA(i-12:0/20:4(6E,8Z,11Z,13E)-2OH(5S,15S)); PA(i-12:0/20:4(6E,8Z,11Z,14Z)+=O(5)); PA(i-12:0/20:4(6E,8Z,11Z,14Z)-OH(5S)); PA(i-12:0/20:4(6Z,8E,10E,14Z)-2OH(5S,12R)); PA(i-12:0/20:4(7E,9E,11Z,13E)-3OH(5S,6R,15S)); PA(i-12:0/20:4(8Z,11Z,14Z,17Z)-2OH(5S,6R)); PA(i-12:0/20:5(5Z,8Z,10E,14Z,17Z)-OH(12)); PA(i-12:0/20:5(5Z,8Z,11Z,14Z,16E)-OH(18)); PA(i-12:0/20:5(5Z,8Z,11Z,14Z,16E)-OH(18R)); PA(i-12:0/20:5(6E,8Z,11Z,14Z,17Z)-OH(5)); PA(i-12:0/20:5(7Z,9Z,11E,13E,17Z)-3OH(5,6,15)); PA(i-12:0/22:5(4Z,7Z,10Z,13Z,19Z)-O(16,17)); PA(i-12:0/22:6(4Z,7Z,10Z,12E,16Z,19Z)-OH(14)); PA(i-12:0/22:6(4Z,7Z,10Z,13E,15E,19Z)-OH(17)); PA(i-12:0/22:6(4Z,7Z,11E,13Z,15E,19Z)-2OH(10S,17)); PA(i-12:0/22:6(4Z,8Z,10Z,13Z,16Z,19Z)-OH(7)); PA(i-12:0/22:6(5Z,7Z,10Z,13Z,16Z,19Z)-OH(4)); PA(i-12:0/22:6(5Z,8E,10Z,13Z,15E,19Z)-2OH(7S, 17S)); PA(i-12:0/5-iso PGF2VI); PA(i-12:0/6 keto-PGF1alpha); PA(i-12:0/a-13:0); PA(i-12:0/a-15:0); PA(i-12:0/a-17:0); PA(i-12:0/a-21:0); PA(i-12:0/a-25:0); PA(i-12:0/i-12:0); PA(i-12:0/i-13:0); PA(i-12:0/i-14:0); PA(i-12:0/i-15:0); PA(i-12:0/i-16:0); PA(i-12:0/i-17:0); PA(i-12:0/i-18:0); PA(i-12:0/i-19:0); PA(i-12:0/i-20:0); PA(i-12:0/i-21:0); PA(i-12:0/i-22:0); PA(i-12:0/i-24:0); PA(i-12:0/LTE4); PA(i-12:0/PGD1); PA(i-12:0/PGD2); PA(i-12:0/PGE1); PA(i-12:0/PGE2); PA(i-12:0/PGF1alpha); PA(i-12:0/PGF2alpha); PA(i-12:0/PGJ2); PA(i-12:0/TXB2); PA(i-13:0/18:1(12Z)-2OH(9,10)); PA(i-13:0/18:1(12Z)-O(9S,10R)); PA(i-13:0/18:1(9Z)-O(12,13)); PA(i-13:0/18:2(10E,12Z)+=O(9)); PA(i-13:0/18:2(9Z,11E)+=O(13)); PA(i-13:0/18:2(9Z,11Z)); PA(i-13:0/18:3(10,12,15)-OH(9)); PA(i-13:0/18:3(9,11,15)-OH(13)); PA(i-13:0/20:3(5Z,11Z,14Z)-O(8,9)); PA(i-13:0/20:3(5Z,8Z,11Z)-O(14R,15S)); PA(i-13:0/20:3(5Z,8Z,14Z)-O(11S,12R)); PA(i-13:0/20:3(6,8,11)-OH(5)); PA(i-13:0/20:3(8Z,11Z,14Z)-2OH(5,6)); PA(i-13:0/20:3(8Z,11Z,14Z)-O(5,6)); PA(i-13:0/20:4(5E,8Z,12Z,14Z)-OH(11R)); PA(i-13:0/20:4(5Z,7E,11Z,14Z)-OH(9)); PA(i-13:0/20:4(5Z,8Z,10E,14Z)-OH(12S)); PA(i-13:0/20:4(5Z,8Z,11Z,13E)+=O(15)); PA(i-13:0/20:4(5Z,8Z,11Z,13E)-OH(15S)); PA(i-13:0/20:4(5Z,8Z,11Z,14Z)-OH(16R)); PA(i-13:0/20:4(5Z,8Z,11Z,14Z)-OH(17)); PA(i-13:0/20:4(5Z,8Z,11Z,14Z)-OH(18R)); PA(i-13:0/20:4(5Z,8Z,11Z,14Z)-OH(19S)); PA(i-13:0/20:4(5Z,8Z,11Z,14Z)-OH(20)); PA(i-13:0/20:4(6E,8Z,11Z,13E)-2OH(5S,15S)); PA(i-13:0/20:4(6E,8Z,11Z,14Z)+=O(5)); PA(i-13:0/20:4(6E,8Z,11Z,14Z)-OH(5S)); PA(i-13:0/20:4(6Z,8E,10E,14Z)-2OH(5S,12R)); PA(i-13:0/20:4(7E,9E,11Z,13E)-3OH(5S,6R,15S)); PA(i-13:0/20:4(8Z,11Z,14Z,17Z)-2OH(5S,6R)); PA(i-13:0/20:5(7Z,9Z,11E,13E,17Z)-3OH(5,6,15)); PA(i-13:0/22:5(4Z,7Z,10Z,13Z,19Z)-O(16,17)); PA(i-13:0/22:6(4Z,7Z,10Z,12E,16Z,19Z)-OH(14)); PA(i-13:0/22:6(4Z,7Z,10Z,13E,15E,19Z)-OH(17)); PA(i-13:0/22:6(4Z,7Z,11E,13Z,15E,19Z)-2OH(10S,17)); PA(i-13:0/22:6(4Z,8Z,10Z,13Z,16Z,19Z)-OH(7)); PA(i-13:0/22:6(5Z,7Z,10Z,13Z,16Z,19Z)-OH(4)); PA(i-13:0/22:6(5Z,8E,10Z,13Z,15E,19Z)-2OH(7S, 17S)); PA(i-13:0/5-iso PGF2VI); PA(i-13:0/6 keto-PGF1alpha); PA(i-13:0/a-13:0); PA(i-13:0/a-15:0); PA(i-13:0/a-17:0); PA(i-13:0/a-21:0); PA(i-13:0/a-25:0); PA(i-13:0/i-12:0); PA(i-13:0/i-13:0); PA(i-13:0/i-14:0); PA(i-13:0/i-15:0); PA(i-13:0/i-16:0); PA(i-13:0/i-17:0); PA(i-13:0/i-18:0); PA(i-13:0/i-19:0); PA(i-13:0/i-20:0); PA(i-13:0/i-21:0); PA(i-13:0/i-22:0); PA(i-13:0/i-24:0); PA(i-13:0/LTE4); PA(i-13:0/PGD1); PA(i-13:0/PGD2); PA(i-13:0/PGE1); PA(i-13:0/PGE2); PA(i-13:0/PGF1alpha); PA(i-13:0/PGF2alpha); PA(i-13:0/PGJ2); PA(i-13:0/TXB2); PA(i-14:0/18:1(12Z)-2OH(9,10)); PA(i-14:0/18:1(12Z)-O(9S,10R)); PA(i-14:0/18:1(9Z)-O(12,13)); PA(i-14:0/18:2(10E,12Z)+=O(9)); PA(i-14:0/18:2(9Z,11E)+=O(13)); PA(i-14:0/18:3(10,12,15)-OH(9)); PA(i-14:0/18:3(9,11,15)-OH(13)); PA(i-14:0/20:3(5Z,11Z,14Z)-O(8,9)); PA(i-14:0/20:3(5Z,8Z,11Z)-O(14R,15S)); PA(i-14:0/20:3(5Z,8Z,14Z)-O(11S,12R)); PA(i-14:0/20:3(6,8,11)-OH(5)); PA(i-14:0/20:3(8Z,11Z,14Z)-2OH(5,6)); PA(i-14:0/20:3(8Z,11Z,14Z)-O(5,6)); PA(i-14:0/20:4(5E,8Z,12Z,14Z)-OH(11R)); PA(i-14:0/20:4(5Z,7E,11Z,14Z)-OH(9)); PA(i-14:0/20:4(5Z,8Z,10E,14Z)-OH(12S)); PA(i-14:0/20:4(5Z,8Z,11Z,13E)+=O(15)); PA(i-14:0/20:4(5Z,8Z,11Z,13E)-OH(15S)); PA(i-14:0/20:4(5Z,8Z,11Z,14Z)-OH(16R)); PA(i-14:0/20:4(5Z,8Z,11Z,14Z)-OH(17)); PA(i-14:0/20:4(5Z,8Z,11Z,14Z)-OH(18R)); PA(i-14:0/20:4(5Z,8Z,11Z,14Z)-OH(19S)); PA(i-14:0/20:4(5Z,8Z,11Z,14Z)-OH(20)); PA(i-14:0/20:4(6E,8Z,11Z,13E)-2OH(5S,15S)); PA(i-14:0/20:4(6E,8Z,11Z,14Z)+=O(5)); PA(i-14:0/20:4(6E,8Z,11Z,14Z)-OH(5S)); PA(i-14:0/20:4(6Z,8E,10E,14Z)-2OH(5S,12R)); PA(i-14:0/20:4(7E,9E,11Z,13E)-3OH(5S,6R,15S)); PA(i-14:0/20:4(8Z,11Z,14Z,17Z)-2OH(5S,6R)); PA(i-14:0/20:5(5Z,8Z,10E,14Z,17Z)-OH(12)); PA(i-14:0/20:5(5Z,8Z,11Z,14Z,16E)-OH(18)); PA(i-14:0/20:5(5Z,8Z,11Z,14Z,16E)-OH(18R)); PA(i-14:0/20:5(6E,8Z,11Z,14Z,17Z)-OH(5)); PA(i-14:0/20:5(7Z,9Z,11E,13E,17Z)-3OH(5,6,15)); PA(i-14:0/22:5(4Z,7Z,10Z,13Z,19Z)-O(16,17)); PA(i-14:0/22:6(4Z,7Z,10Z,12E,16Z,19Z)-OH(14)); PA(i-14:0/22:6(4Z,7Z,10Z,13E,15E,19Z)-OH(17)); PA(i-14:0/22:6(4Z,7Z,11E,13Z,15E,19Z)-2OH(10S,17)); PA(i-14:0/22:6(4Z,8Z,10Z,13Z,16Z,19Z)-OH(7)); PA(i-14:0/22:6(5Z,7Z,10Z,13Z,16Z,19Z)-OH(4)); PA(i-14:0/22:6(5Z,8E,10Z,13Z,15E,19Z)-2OH(7S, 17S)); PA(i-14:0/5-iso PGF2VI); PA(i-14:0/6 keto-PGF1alpha); PA(i-14:0/a-13:0); PA(i-14:0/a-15:0); PA(i-14:0/a-17:0); PA(i-14:0/i-12:0); PA(i-14:0/i-13:0); PA(i-14:0/i-14:0); PA(i-14:0/i-15:0); PA(i-14:0/i-16:0); PA(i-14:0/i-17:0); PA(i-14:0/LTE4); PA(i-14:0/PGD1); PA(i-14:0/PGD2); PA(i-14:0/PGE1); PA(i-14:0/PGE2); PA(i-14:0/PGF1alpha); PA(i-14:0/PGF2alpha); PA(i-14:0/PGJ2); PA(i-14:0/TXB2); PA(i-15:0/18:1(12Z)-2OH(9,10)); PA(i-15:0/18:1(12Z)-O(9S,10R)); PA(i-15:0/18:1(9Z)-O(12,13)); PA(i-15:0/18:2(10E,12Z)+=O(9)); PA(i-15:0/18:2(9Z,11E)+=O(13)); PA(i-15:0/18:3(10,12,15)-OH(9)); PA(i-15:0/18:3(9,11,15)-OH(13)); PA(i-15:0/20:3(5Z,11Z,14Z)-O(8,9)); PA(i-15:0/20:3(5Z,8Z,11Z)-O(14R,15S)); PA(i-15:0/20:3(5Z,8Z,14Z)-O(11S,12R)); PA(i-15:0/20:3(6,8,11)-OH(5)); PA(i-15:0/20:3(8Z,11Z,14Z)-2OH(5,6)); PA(i-15:0/20:3(8Z,11Z,14Z)-O(5,6)); PA(i-15:0/20:4(5E,8Z,12Z,14Z)-OH(11R)); PA(i-15:0/20:4(5Z,7E,11Z,14Z)-OH(9)); PA(i-15:0/20:4(5Z,8Z,10E,14Z)-OH(12S)); PA(i-15:0/20:4(5Z,8Z,11Z,13E)+=O(15)); PA(i-15:0/20:4(5Z,8Z,11Z,13E)-OH(15S)); PA(i-15:0/20:4(5Z,8Z,11Z,14Z)-OH(16R)); PA(i-15:0/20:4(5Z,8Z,11Z,14Z)-OH(17)); PA(i-15:0/20:4(5Z,8Z,11Z,14Z)-OH(18R)); PA(i-15:0/20:4(5Z,8Z,11Z,14Z)-OH(19S)); PA(i-15:0/20:4(5Z,8Z,11Z,14Z)-OH(20)); PA(i-15:0/20:4(6E,8Z,11Z,13E)-2OH(5S,15S)); PA(i-15:0/20:4(6E,8Z,11Z,14Z)+=O(5)); PA(i-15:0/20:4(6E,8Z,11Z,14Z)-OH(5S)); PA(i-15:0/20:4(6Z,8E,10E,14Z)-2OH(5S,12R)); PA(i-15:0/20:4(7E,9E,11Z,13E)-3OH(5S,6R,15S)); PA(i-15:0/20:4(8Z,11Z,14Z,17Z)-2OH(5S,6R)); PA(i-15:0/20:5(5Z,8Z,10E,14Z,17Z)-OH(12)); PA(i-15:0/20:5(5Z,8Z,11Z,14Z,16E)-OH(18)); PA(i-15:0/20:5(5Z,8Z,11Z,14Z,16E)-OH(18R)); PA(i-15:0/20:5(6E,8Z,11Z,14Z,17Z)-OH(5)); PA(i-15:0/20:5(7Z,9Z,11E,13E,17Z)-3OH(5,6,15)); PA(i-15:0/22:5(4Z,7Z,10Z,13Z,19Z)-O(16,17)); PA(i-15:0/22:6(4Z,7Z,10Z,12E,16Z,19Z)-OH(14)); PA(i-15:0/22:6(4Z,7Z,10Z,13E,15E,19Z)-OH(17)); PA(i-15:0/22:6(4Z,7Z,11E,13Z,15E,19Z)-2OH(10S,17)); PA(i-15:0/22:6(4Z,8Z,10Z,13Z,16Z,19Z)-OH(7)); PA(i-15:0/22:6(5Z,7Z,10Z,13Z,16Z,19Z)-OH(4)); PA(i-15:0/22:6(5Z,8E,10Z,13Z,15E,19Z)-2OH(7S, 17S)); PA(i-15:0/5-iso PGF2VI); PA(i-15:0/6 keto-PGF1alpha); PA(i-15:0/LTE4); PA(i-15:0/PGD1); PA(i-15:0/PGD2); PA(i-15:0/PGE1); PA(i-15:0/PGE2); PA(i-15:0/PGF1alpha); PA(i-15:0/PGF2alpha); PA(i-15:0/PGJ2); PA(i-15:0/TXB2); PA(i-16:0/18:1(12Z)-2OH(9,10)); PA(i-16:0/18:1(12Z)-O(9S,10R)); PA(i-16:0/18:1(9Z)-O(12,13)); PA(i-16:0/18:2(10E,12Z)+=O(9)); PA(i-16:0/18:2(9Z,11E)+=O(13)); PA(i-16:0/18:3(10,12,15)-OH(9)); PA(i-16:0/18:3(9,11,15)-OH(13)); PA(i-16:0/20:3(5Z,11Z,14Z)-O(8,9)); PA(i-16:0/20:3(5Z,8Z,11Z)-O(14R,15S)); PA(i-16:0/20:3(5Z,8Z,14Z)-O(11S,12R)); PA(i-16:0/20:3(6,8,11)-OH(5)); PA(i-16:0/20:3(8Z,11Z,14Z)-2OH(5,6)); PA(i-16:0/20:3(8Z,11Z,14Z)-O(5,6)); PA(i-16:0/20:4(5E,8Z,12Z,14Z)-OH(11R)); PA(i-16:0/20:4(5Z,7E,11Z,14Z)-OH(9)); PA(i-16:0/20:4(5Z,8Z,10E,14Z)-OH(12S)); PA(i-16:0/20:4(5Z,8Z,11Z,13E)+=O(15)); PA(i-16:0/20:4(5Z,8Z,11Z,13E)-OH(15S)); PA(i-16:0/20:4(5Z,8Z,11Z,14Z)-OH(16R)); PA(i-16:0/20:4(5Z,8Z,11Z,14Z)-OH(17)); PA(i-16:0/20:4(5Z,8Z,11Z,14Z)-OH(18R)); PA(i-16:0/20:4(5Z,8Z,11Z,14Z)-OH(19S))

Protein: Diacylglycerol kinase alpha (gene DGKA, UniProt P23743, HMDBP00233, locus 12q13.3); also called 80 kDa diacylglycerol kinase, DAG kinase alpha, DGK-alpha, Diglyceride kinase alpha (part 12 of 13)